Lysine metabolism in Bacillus cereus HD73
Subsystem of AGORA2 Bacillus cereus HD73, a genome-scale metabolic model of Bacillus cereus HD73, version 2.01. It holds 17 reactions and 32 genes.

- L-3-Aminobutyryl-CoA + H+ -> crotonoyl-CoA(4-) + Ammonium in the cytosol. 3-aminobutyryl-CoA ammonia-lyase (EC 4.3.1.14), encoded by WP_000658534.1.
- N2-Acetyl-L-aminoadipyl-delta-phosphate + NADPH -> N2-Acetyl-L-aminoadipate semialdehyde + NADP+ + phosphate in the cytosol. Lysine biosynthesis AAA pathway 2/AcetylCoA to Lysine, encoded by IG1_RS05665 or WP_000726549.1 or IG1_RS17990 or WP_000414843.1.
- H2O + Lysopine + NADP+ <-> H+ + L-lysine + NADPH + Pyruvate in the cytosol. N2-(D-1-carboxylethyl)-L-lysine:NADP+ oxidoreductase (L-lysine-forming), encoded by WP_000360729.1 or WP_000027252.1 or IG1_RS03905 or IG1_RS27140 or WP_000956278.1 or IG1_RS19670.
- L-lysine <-> (3S)-3,6-Diaminohexanoate in the cytosol. Lysine 2,3-aminomutase (EC 5.4.3.2), encoded by IG1_RS17455 or WP_000902143.1.
- H+ + L-lysine -> 1,5-Diaminopentane + CO2 in the cytosol. lysine decarboxylase (EC 4.1.1.18), encoded by WP_000084904.1 or WP_001075296.1 or IG1_RS04855.
- H2O + L-lysine + O2 -> L-allysine + Hydrogen peroxide + Ammonium in the cytosol. L-lysine:oxygen 6-oxidoreductase (deaminating), encoded by IG1_RS20400.
- H2O + NAD+ + L-saccharopinate(1-) <-> L-allysine + L-glutamate + H+ + NADH in the cytosol. N6-(L-1,3-Dicarboxypropyl)-L-lysine:NAD+ oxidoreductase, encoded by WP_000862174.1.
- L-glutamate + H2O + H+ + 2,3,4,5-Tetrahydrodipicolinate -> LL-2,6-Diaminoheptanedioate + 2-Oxoglutarate in the cytosol. L,L-diaminopimelate aminotransferase (irreversible), encoded by 1053200.3.923.peg.
- LL-2,6-Diaminoheptanedioate <-> meso-2,6-Diaminoheptanedioate in the cytosol. diaminopimelate epimerase (EC 5.1.1.7), encoded by WP_000077397.1 or IG1_RS25955.
- meso-2,6-Diaminoheptanedioate + H+ -> CO2 + L-lysine in the cytosol. diaminopimelate decarboxylase (EC 4.1.1.20), encoded by 1053200.3.1831_21.peg or 1053200.3.3847_21.peg.
- 2-Oxoglutarate + N6-Acetyl-LL-2,6-diaminoheptanedioate <-> N Acetyl L 2 amino 6 oxopimelate + L-glutamate in the cytosol. Acetyl-L,L-diaminopimelate aminotransferase (EC 2.6.1.-), encoded by 1053200.3.924.peg.
- L-Aspartate 4-semialdehyde + Pyruvate <-> 4-hydroxy-tetrahydrodipicolinate + H2O + H+ in the cytosol. 4-hydroxy-tetrahydrodipicolinate synthase, encoded by 1053200.3.1106.peg.
- 4-hydroxy-tetrahydrodipicolinate + H+ + NADH <-> H2O + NAD+ + 2,3,4,5-Tetrahydrodipicolinate in the cytosol. 4-hydroxy-tetrahydrodipicolinate reductase, encoded by 1053200.3.2390.peg.
- D-lysine <-> 2,5-Diaminohexanoate in the cytosol. D-2,6-Diaminohexanoic acid 5,6-aminomutase, encoded by WP_000673239.1 or WP_000712943.1.
- H2O + N6-Acetyl-LL-2,6-diaminoheptanedioate -> LL-2,6-Diaminoheptanedioate + Acetate in the cytosol. N-acetyl-L,L-diaminopimelate deacetylase irreversible, encoded by 1053200.3.5182_17.peg.
- 2-Oxocarboxylate + D-lysine <-> 6-amino-2-oxohexanoic acid + D-Amino acid + H+ in the cytosol. D-Lysine:2-oxocarboxylate aminotransferase, encoded by WP_000648368.1 or WP_000312924.1.
- 2-oxoadipate(2-) + NAD+ + Ammonium <-> 2-aminomuconate(2-) + H2O + H+ + NADH in the cytosol. rxn01421, encoded by WP_000259555.1.